One subsystem of AGORA2 Faecalibacterium prausnitzii SL3 3, a genome-scale metabolic model of Faecalibacterium prausnitzii SL3 3, version 2.01: 9 reactions and 9 genes.

1. 3-aminobutyryl-CoA ammonia-lyase, EC 4.3.1.14
   L-3-Aminobutyryl-CoA + proton => crotonoyl-CoA(4-) + Ammonium  (cytosol)
   Genes: g.2830.peg.1706

2. 4-hydroxy-tetrahydrodipicolinate synthase
   L-Aspartate 4-semialdehyde + Pyruvate <=> 4-hydroxy-tetrahydrodipicolinate + Water + proton  (cytosol)
   Genes: 657322.3.1656.peg or 657322.3.2932.peg

3. 4-hydroxy-tetrahydrodipicolinate reductase
   4-hydroxy-tetrahydrodipicolinate + proton + Nicotinamide adenine dinucleotide - reduced <=> Water + Nicotinamide adenine dinucleotide + 2,3,4,5-Tetrahydrodipicolinate  (cytosol)
   Genes: 657322.3.2930.peg

4. 2,3,4,5-Tetrahydrodipicolinate conversion to L-2-Amino-6-oxopimelate (spontaneous)
   Water + proton + 2,3,4,5-Tetrahydrodipicolinate => L-2-Amino-6-oxopimelate  (cytosol)

5. L-2-Amino-6-oxopimelate conversion to 2,3,4,5-Tetrahydrodipicolinate (spontaneous)
   L-2-Amino-6-oxopimelate => Water + proton + 2,3,4,5-Tetrahydrodipicolinate  (cytosol)
   Genes: 657322.3.1941_12.peg

6. Lysine biosynthesis AAA pathway 2/AcetylCoA to Lysine
   N2-Acetyl-L-aminoadipyl-delta-phosphate + Nicotinamide adenine dinucleotide phosphate - reduced => N2-Acetyl-L-aminoadipate semialdehyde + Nicotinamide adenine dinucleotide phosphate + hydrogenphosphate  (cytosol)
   Genes: g.2830.peg.2841

7. Acetyl-L,L-diaminopimelate aminotransferase, EC 2.6.1.-
   2-Oxoglutarate + N6-Acetyl-LL-2,6-diaminoheptanedioate <=> N Acetyl L 2 amino 6 oxopimelate + L-glutamate  (cytosol)
   Genes: 657322.3.201.peg

8. N-acetyl-L,L-diaminopimelate deacetylase, EC 3.5.1.47
   Water + N6-Acetyl-LL-2,6-diaminoheptanedioate <=> LL-2,6-Diaminoheptanedioate + Acetate  (cytosol)
   Genes: 657322.3.1940_17.peg

9. lysine decarboxylase, EC 4.1.1.18
   proton + L-lysine => 1,5-Diaminopentane + Carbon dioxide  (cytosol)
   Genes: g.2830.peg.1746

Genes: g.2830.peg.1706, 657322.3.2930.peg, 657322.3.1656.peg, 657322.3.2932.peg, g.2830.peg.2841, 657322.3.201.peg, 657322.3.1940_17.peg, 657322.3.1941_12.peg, g.2830.peg.1746

Subsystem: Lysine metabolism